AGORA2 Bacillus atrophaeus ATCC 9372 1: Arginine and proline metabolism
Organism: Bacillus atrophaeus ATCC 9372 1
40 reactions and 54 genes.

1. 1-Pyrroline-4-hydroxy-2-carboxylate aminohydrolase (decyclizing) (1P4H2CBXLAH), EC 3.5.4.22
   1-Pyrroline-4-hydroxy-2-carboxylate + H2O + H+ <-> 2,5-Dioxopentanoate + Ammonium  (cytosol)
   Genes: BATRMS_RS14680

2. 5-deoxyadenosine nuclosidase (5DOAN)
   5-Deoxyadenosine + H2O -> 5-deoxyribose + Adenine  (cytosol)

3. N-acetylornithine carbamoyltransferase (ACOCT), EC 2.1.3.9
   N(2)-acetyl-L-ornithine + Carbamoyl phosphate -> N-Acetyl-L-citrulline + phosphate  (cytosol)
   Genes: BATRMS_RS10665 or WP_013390536.1

4. acetylornithine transaminase (ACOTA), EC 2.6.1.11
   N(2)-acetyl-L-ornithine + 2-Oxoglutarate <-> 2-acetamido-5-oxopentanoate + L-glutamate  (cytosol)
   Genes: 903520.3.1761_7.peg

5. glutamate 5-kinase (GLU5K), EC 2.7.2.11
   ATP + L-glutamate -> ADP + L-Glutamate 5-phosphate  (cytosol)
   Genes: 903520.3.1551.peg or 903520.3.4030.peg

6. Glutamate-5-semialdehyde dehydrogenase, reversible (G5SDr), EC 1.2.1.41
   L-Glutamate 5-phosphate + H+ + NADPH <-> L-Glutamate 5-semialdehyde + NADP+ + phosphate  (cytosol)
   Genes: 903520.3.1550.peg

7. ornithine transacetylase (ORNTAC), EC 2.3.1.35
   N(2)-acetyl-L-ornithine + L-glutamate <-> N-acetyl-L-glutamate(2-) + Ornithine  (cytosol)
   Genes: 903520.3.2967_17.peg

8. acetylglutamate kinase (ACGK), EC 2.7.2.8
   N-acetyl-L-glutamate(2-) + ATP -> N-acetyl-L-gamma-glutamyl phosphate(3-) + ADP  (cytosol)
   Genes: 903520.3.1760_19_1.peg

9. L-Arginine:glycine amidinotransferase (ARGAMDTR)
   4-Aminobutanoate + L-arginine <-> 4-Guanidinobutanoate + Ornithine  (cytosol)
   Genes: BATRMS_RS02040

10. ornithine transaminase (ORNTA), EC 2.6.1.13
   2-Oxoglutarate + Ornithine -> L-Glutamate 5-semialdehyde + L-glutamate  (cytosol)
   Genes: BATRMS_RS00845

11. Adenosylmethionine Decarboxylase (ADMDC), EC 4.1.1.50
   S-Adenosyl-L-methionine + H+ -> S-Adenosylmethioninamine + CO2  (cytosol)
   Genes: BATRMS_RS03855

12. allophanate hydrolase (ALPHNH), EC 3.5.1.54
   Allophanate + H2O + 3 H+ -> 2 CO2 + 2 Ammonium  (cytosol)
   Genes: BATRMS_RS13210 and BATRMS_RS13205

13. amidase (AMID), EC 3.5.1.4
   4-Guanidinobutanamide + H2O -> 4-Guanidinobutanoate + Ammonium  (cytosol)
   Genes: BATRMS_RS07060

14. amidase (AMID2), EC 3.5.1.4
   H2O + 2-Phenylacetamide -> Ammonium + phenylacetate  (cytosol)
   Genes: BATRMS_RS07060

15. amidase (AMID4), EC 3.5.1.4
   Acetamide + H2O -> Acetate + Ammonium  (cytosol)
   Genes: BATRMS_RS07060

16. amidase (AMID5), EC 3.5.1.4
   Acrylamide + H2O -> acrylate + Ammonium  (cytosol)
   Genes: BATRMS_RS07060

17. arginine decarboxylase (ARGDC), EC 4.1.1.19
   L-arginine + H+ -> agmatinium(2+) + CO2  (cytosol)
   Genes: AAHT65_RS14735 [WP_003329126.1] or BATRMS_RS06525

18. agmatinase (AGMT), EC 3.5.3.11
   agmatinium(2+) + H2O -> Putrescine + Urea  (cytosol)
   Genes: BATRMS_RS01850 or WP_003326487.1

19. Spermidine:putrescine 4-aminobutyltransferase (PSCNABT)
   Putrescine + Spermidine <-> trimethylenediaminium + Homospermidine  (cytosol)
   Genes: AAHT65_RS20570 [WP_003325338.1] or WP_003327529.1 or BATRMS_RS07915 or WP_003327530.1

20. Putrescine:putrescine 4-aminobutyltransferase (ammonia-forming) (PTRCABT)
   2 Putrescine <-> Homospermidine + Ammonium  (cytosol)
   Genes: WP_003327529.1 or AAHT65_RS20570 [WP_003325338.1] or WP_003327530.1 or BATRMS_RS07915

21. urease (UREA), EC 3.5.1.5
   H2O + 2 H+ + Urea -> CO2 + 2 Ammonium  (cytosol)
   Genes: BATRMS_RS02265 and BATRMS_RS02260 and BATRMS_RS02270

22. Creatinine iminohydrolase (CRTNIH)
   creatinine + H2O + H+ <-> N-Methylhydantoin + Ammonium  (cytosol)
   Genes: BATRMS_RS14670

23. L-Erythro-4-Hydroxyglutamate:2-Oxoglutarate Aminotransferase (EHGLAT), EC 2.6.1.1
   2-Oxoglutarate + erythro-4-hydroxy-L-glutamate(1-) -> 4-hydroxy-2-oxoglutarate(2-) + L-glutamate  (cytosol)
   Genes: WP_003325641.1 or BATRMS_RS01090 or BATRMS_RS04375 or BATRMS_RS14225 or BATRMS_RS08420

24. 2-dehydro-3-deoxy-phosphogluconate aldolase (DDPGA), EC 4.1.2.14
   4-hydroxy-2-oxoglutarate(2-) <-> glyoxylate + Pyruvate  (cytosol)
   Genes: (BATRMS_RS14095 and BATRMS_RS14095) or BATRMS_RS14095

25. gamma-glutamyl-gamma aminobutyric acid dehydrogenase (GGGABADr), EC 1.2.1.-
   gamma-glutamyl-gamma-butyraldehyde + H2O + NADP+ <-> gamma-glutamyl-gamma aminobutyric acid + 2 H+ + NADPH  (cytosol)
   Genes: WP_003328886.1 or BATRMS_RS05455

26. Gamma-glutamyl-gamma aminobutyric acid dehydrogenase, NAD (GGGABARr), EC 1.2.1.-
   gamma-glutamyl-gamma-butyraldehyde + H2O + NAD+ <-> gamma-glutamyl-gamma aminobutyric acid + 2 H+ + NADH  (cytosol)
   Genes: BATRMS_RS05455 or WP_003328886.1

27. methylthioadenosine nucleosidase (MTAN), EC 3.2.2.16
   5-Methylthioadenosine + H2O -> 5-Methylthio-D-ribose + Adenine  (cytosol)
   Genes: BATRMS_RS16450 and BATRMS_RS16450

28. 5-methylthioribose kinase (MTRK), EC 2.7.1.100
   5-Methylthio-D-ribose + ATP -> 5-Methylthio-5-deoxy-D-ribose 1-phosphate + ADP + H+  (cytosol)
   Genes: BATRMS_RS07065 or WP_013390492.1

29. 5-Methylthioribose-1-Phosphate Isomerase (MTRI), EC 5.3.1.23
   5-Methylthio-5-deoxy-D-ribose 1-phosphate <-> 5-Methylthio-5-deoxy-D-ribulose 1-phosphate  (cytosol)
   Genes: BATRMS_RS07070

30. 5-Methylthio-5-Deoxy-D-Ribulose 1-Phosphate Dehydratase (MDRPD), EC 4.2.1.109
   5-Methylthio-5-deoxy-D-ribulose 1-phosphate -> 2,3-diketo-5-methylthio-1-phosphopentane + H2O  (cytosol)
   Genes: BATRMS_RS07040 or WP_003327320.1

31. Nitric Oxide Synthase (Intermediate Forming) (NOS1), EC 1.14.13.39
   L-arginine + H+ + NADPH + O2 -> H2O + NADP+ + N-(omega)-Hydroxyarginine  (cytosol)
   Genes: WP_003328621.1 or BATRMS_RS19785

32. N-(omega)-Hydroxyarginine,NADPH:oxygen oxidoreductase (nitric-oxide-forming) (NWHARGOX), EC 1.14.13.165
   NADPH + 2 N-(omega)-Hydroxyarginine + 2 O2 -> 2 L-citrulline + 2 H2O + H+ + NADP+ + 2 Nitric oxide  (cytosol)
   Genes: BATRMS_RS19785 or WP_003328621.1

33. L-ProlineNADP+ 5-oxidoreductase (P5CRyr), EC 1.5.1.2
   NADP+ + L-proline <-> 1-Pyrroline-5-carboxylate + 2 H+ + NADPH  (cytosol)
   Genes: BATRMS_RS07425 or (WP_003325531.1 or BATRMS_RS19015 or BATRMS_RS15340 or WP_003327412.1 or WP_003326001.1) or BATRMS_RS16235

34. L-ProlineNAD+ 5-Oxidoreductase (PRO1x), EC 1.5.1.2, 1.5.99.8
   NAD+ + L-proline -> 1-Pyrroline-5-carboxylate + 2 H+ + NADH  (cytosol)
   Genes: BATRMS_RS07425 or (BATRMS_RS15340 or WP_003326001.1 or WP_003327412.1 or BATRMS_RS19015 or WP_003325531.1)

35. Proline Dehydrogenase (PROD2), EC 1.5.-.-, 1.5.99.8
   FAD + L-proline -> 1-Pyrroline-5-carboxylate + FADH2 + H+  (cytosol)
   Genes: BATRMS_RS12780 or BATRMS_RS10160

36. Spermidine acetyltransferase (SPMDAT1), EC 2.3.1.57
   Acetyl-CoA + Spermidine -> N(1)-acetylspermidinium(2+) + CoA + H+  (cytosol)
   Genes: speG [WP_003326814.1] or BATRMS_RS11340

37. Spermidine acetyltransferase (N8) (SPMDAT2), EC 2.3.1.57, 2.6.1.29
   Acetyl-CoA + Spermidine -> CoA + H+ + N(8)-acetylspermidinium(2+)  (cytosol)
   Genes: speG [WP_003326814.1] or BATRMS_RS11340

38. L-hydroxyproline oxidase (NAD), reversible (HPROxr), EC 1.5.1.2, 1.5.1.12
   L-1-Pyrroline-3-hydroxy-5-carboxylate + 2 H+ + NADH <-> trans-4-hydroxy-L-proline + NAD+  (cytosol)
   Genes: BATRMS_RS07425

39. L-hydroxyproline oxidase (NADP), reversible (HPROyr), EC 1.5.1.2, 1.5.1.12
   L-1-Pyrroline-3-hydroxy-5-carboxylate + 2 H+ + NADPH <-> trans-4-hydroxy-L-proline + NADP+  (cytosol)
   Genes: BATRMS_RS07425

40. Proline dehydrogenase (trans-4-Hydroxy-L-proline), irreversible (PROD3i)
   trans-4-hydroxy-L-proline + FAD -> L-1-Pyrroline-3-hydroxy-5-carboxylate + FADH2 + H+  (cytosol)
   Genes: BATRMS_RS12780 or BATRMS_RS10160

Genes: BATRMS_RS14680, 903520.3.1760_19_1.peg, BATRMS_RS10665, WP_013390536.1, 903520.3.1761_7.peg, BATRMS_RS03855, BATRMS_RS01850, WP_003326487.1, BATRMS_RS13210, BATRMS_RS13205, BATRMS_RS07060, BATRMS_RS02040, AAHT65_RS14735, BATRMS_RS06525, BATRMS_RS14670, BATRMS_RS14095, WP_003325641.1, BATRMS_RS01090, BATRMS_RS04375, BATRMS_RS14225, BATRMS_RS08420, 903520.3.1550.peg, WP_003328886.1, BATRMS_RS05455, 903520.3.1551.peg, 903520.3.4030.peg, BATRMS_RS07425, BATRMS_RS07040, WP_003327320.1, BATRMS_RS16450, BATRMS_RS07070, BATRMS_RS07065, WP_013390492.1, WP_003328621.1, BATRMS_RS19785, BATRMS_RS00845, 903520.3.2967_17.peg, WP_003325531.1, BATRMS_RS19015, BATRMS_RS15340, WP_003327412.1, WP_003326001.1, BATRMS_RS16235, BATRMS_RS12780, BATRMS_RS10160, AAHT65_RS20570, WP_003327529.1, BATRMS_RS07915, WP_003327530.1, speG, BATRMS_RS11340, BATRMS_RS02265, BATRMS_RS02260, BATRMS_RS02270